A KEGG organism pathway
Organism: Acetobacter pasteurianus IFO 3283-01 (Prokaryotes > Bacteria > Alphaproteobacteria > Acetobacter)
The steps and any description are KEGG's general ones. This genome's genes are matched to them by orthology.

Reactions
- Lactoyl-CoA => (S)-Lactate. Lactoyl-CoA + Acetate <=> (S)-Lactate + Acetyl-CoA (R05508, EC 2.8.3.1). Catalysed by propionate CoA-transferase: APA01_05650.
- Phenylacetaldehyde => Phenylacetic acid. Phenylacetaldehyde + NAD+ + H2O <=> Phenylacetic acid + NADH + H+ (R02536, EC 1.2.1.39). Catalysed by phenylacetaldehyde dehydrogenase: APA01_22090.
- Phenylacetonitrile => Phenylacetic acid. Phenylacetonitrile + 2 H2O <=> Phenylacetic acid + Ammonia (R07855, EC 3.5.5.1). Catalysed by nitrilase: APA01_41660.

This pathway is Styrene degradation - Acetobacter pasteurianus IFO 3283-01.
KEGG pathway apt00643
Class: Metabolism > Xenobiotics biodegradation and metabolism
